A KEGG organism pathway
Organism: Synechocystis sp. PCC 6803 PCC-N (Prokaryotes > Bacteria > Cyanobacteriota > Synechocystis)
The steps and any description are KEGG's general ones. This genome's genes are matched to them by orthology.

[Reactions]
Dolichyl phosphate D-mannose + [Protein]-L-serine => (Man)1 (Ser/Thr)1. Dolichyl phosphate D-mannose + [Protein]-L-serine <=> Dolichyl phosphate + G13027 (R07620, EC 2.4.1.109). Catalysed by dolichyl-phosphate-mannose-protein mannosyltransferase: slr1050 (SYNPCCN_0459).

This pathway is Mannose type O-glycan biosynthesis - Synechocystis sp. PCC 6803 PCC-N.
KEGG pathway sys00515
Class: Metabolism > Glycan biosynthesis and metabolism
